KBase model GCF_000021945.1: Reactions with no subsystem (part 2 of 2)
Organism: Chloroflexus aggregans DSM 9485
214 reactions and 192 genes.

104. 14-methyl-trans-hexa-dec-2-enoyl-ACP:NAD+ oxidoreductase (A-specific) (rxn05438_c0), EC 1.3.1.0
   NADH + H+ + 14-methyl-trans-hexa-dec-2-enoyl-ACP -> NAD + 14-methyl-hexa-decanoyl-ACP  (cytosol)
   Genes: CAGG_RS05120

105. anteisoheptadecanoyl-lipoteichoic acid synthesis (n=24), linked, N-acetylglucosamine substituted (rxn10311_c0), EC 2.7.8.-
   24 UDP-N-acetylglucosamine + Anteisoheptadecanoyllipoteichoic acid (n=24), linked, unsubstituted <-> 24 UDP + Anteisoheptadecanoyllipoteichoic acid (n=24), linked, N-acetyl-D-glucosamine  (cytosol)
   Genes: CAGG_RS10780 and CAGG_RS16880

106. citrate hydroxymutase (rxn00973_c0), EC 4.2.1.3
   Citrate <-> Isocitrate  (cytosol)
   Genes: CAGG_RS18505

107. DNA replication (rxn13783_c0)
   -> DNA replication  (cytosol)
   Genes: CAGG_RS11585 and CAGG_RS12885 and CAGG_RS03785 and CAGG_RS01660 and CAGG_RS15895 and CAGG_RS12435 and CAGG_RS09035 and CAGG_RS11630 and CAGG_RS03325 and CAGG_RS10045 and CAGG_RS07290 and CAGG_RS18195 and CAGG_RS13955 and CAGG_RS00005 and CAGG_RS00100 and CAGG_RS13485 and CAGG_RS17825 and CAGG_RS11875 and CAGG_RS09475 and CAGG_RS01535 and CAGG_RS14825 and CAGG_RS10950 and CAGG_RS06690 and CAGG_RS18320 and CAGG_RS19145 and CAGG_RS08530

108. rxn12008 (rxn12008_c0), EC 2.5.1.-
   Isopentenyldiphosphate + all-trans-Heptaprenyl diphosphate -> PPi + H+ + Farnesylfarnesylgeraniol  (cytosol)
   Genes: CAGG_RS15280

109. aminopeptidase (rxn12637_c0), EC 3.4.13.18
   H2O + gly-asp-L <-> Glycine + L-Aspartate  (cytosol)
   Genes: CAGG_RS09655 or CAGG_RS05035 or (CAGG_RS11680 and CAGG_RS05630) or CAGG_RS04340 or CAGG_RS04340

110. Gly-Phe aminopeptidase (rxn12846_c0), EC 3.4.11.2
   H2O + Gly-Phe <-> Glycine + L-Phenylalanine  (cytosol)
   Genes: CAGG_RS09655 or CAGG_RS05035 or (CAGG_RS11680 and CAGG_RS05630) or CAGG_RS04340 or CAGG_RS04340

111. aminopeptidase (rxn12641_c0), EC 3.4.13.18
   H2O + L-alanylglycine <-> Glycine + L-Alanine  (cytosol)
   Genes: CAGG_RS09655 or CAGG_RS05035 or (CAGG_RS11680 and CAGG_RS05630) or CAGG_RS04340 or CAGG_RS04340

112. Gly-Try aminopeptidase (rxn12847_c0), EC 3.4.11.2
   H2O + Gly-Tyr <-> Glycine + L-Tyrosine  (cytosol)
   Genes: CAGG_RS09655 or CAGG_RS05035 or (CAGG_RS11680 and CAGG_RS05630) or CAGG_RS04340 or CAGG_RS04340

113. aminopeptidase (rxn12646_c0), EC 3.4.13.18
   H2O + Gly-Gln <-> Glycine + L-Glutamine  (cytosol)
   Genes: CAGG_RS09655 or CAGG_RS05035 or (CAGG_RS11680 and CAGG_RS05630) or CAGG_RS04340 or CAGG_RS04340

114. Gly-Cys aminopeptidase (rxn12844_c0), EC 3.4.11.2
   H2O + Gly-Cys <-> Glycine + L-Cysteine  (cytosol)
   Genes: CAGG_RS09655 or CAGG_RS05035 or (CAGG_RS11680 and CAGG_RS05630) or CAGG_RS04340 or CAGG_RS04340

115. methionyl aminopeptidase (rxn12634_c0)
   H2O + gly-glu-L <-> L-Glutamate + Glycine  (cytosol)
   Genes: CAGG_RS09655 or CAGG_RS05035 or (CAGG_RS11680 and CAGG_RS05630) or CAGG_RS04340 or CAGG_RS04340

116. 10-Formyltetrahydrofolate:L-glutamate ligase (ADP-forming) (rxn01210_c0), EC 6.3.2.12, 6.3.2.17
   ATP + L-Glutamate + 10-Formyltetrahydrofolate -> ADP + Phosphate + H+ + 10-Formyl-THF-L-glutamate  (cytosol)
   Genes: CAGG_RS15425

117. methionyl aminopeptidase (rxn12640_c0)
   H2O + ala-L-glu-L <-> L-Glutamate + L-Alanine  (cytosol)
   Genes: CAGG_RS09655 or CAGG_RS05035 or (CAGG_RS11680 and CAGG_RS05630) or CAGG_RS04340 or CAGG_RS04340

118. 4-Hydroxy-L-glutamate:2-oxoglutarate aminotransferase (rxn02339_c0), EC 2.6.1.23
   2-Oxoglutarate + 4-Hydroxy-L-glutamate <-> L-Glutamate + 4-Hydroxy-2-oxoglutarate  (cytosol)
   Genes: CAGG_RS12755 and CAGG_RS15140 and CAGG_RS06925

119. gamma-glutamyltranspeptidase family protein (rxn02792_c0), EC 2.3.2.2
   L-Glutamate + H+ + L-3-Cyanoalanine -> H2O + CO2 + gamma-Glutamyl-3-aminopropiononitrile  (cytosol)
   Genes: CAGG_RS12585

120. methionyl aminopeptidase (rxn12644_c0)
   H2O + ala-L-Thr-L <-> L-Alanine + L-Threonine  (cytosol)
   Genes: CAGG_RS09655 or CAGG_RS05035 or (CAGG_RS11680 and CAGG_RS05630) or CAGG_RS04340 or CAGG_RS04340

121. aminopeptidase (rxn12639_c0), EC 3.4.13.18
   H2O + Ala-Gln <-> L-Alanine + L-Glutamine  (cytosol)
   Genes: CAGG_RS09655 or CAGG_RS05035 or (CAGG_RS11680 and CAGG_RS05630) or CAGG_RS04340 or CAGG_RS04340

122. aminopeptidase (rxn12633_c0), EC 3.4.13.18
   H2O + ala-L-asp-L <-> L-Alanine + L-Aspartate  (cytosol)
   Genes: CAGG_RS09655 or CAGG_RS05035 or (CAGG_RS11680 and CAGG_RS05630) or CAGG_RS04340 or CAGG_RS04340

123. aminopeptidase (rxn12642_c0), EC 3.4.13.18
   H2O + Ala-His <-> L-Alanine + L-Histidine  (cytosol)
   Genes: CAGG_RS09655 or CAGG_RS05035 or (CAGG_RS11680 and CAGG_RS05630) or CAGG_RS04340 or CAGG_RS04340

124. methionyl aminopeptidase (rxn12636_c0)
   H2O + H+ + met-L-ala-L <-> L-Alanine + L-Methionine  (cytosol)
   Genes: CAGG_RS09655 or CAGG_RS05035 or (CAGG_RS11680 and CAGG_RS05630) or CAGG_RS04340 or CAGG_RS04340

125. aminopeptidase (rxn12635_c0), EC 3.4.13.18
   H2O + Gly-Met <-> Glycine + L-Methionine  (cytosol)
   Genes: CAGG_RS09655 or CAGG_RS05035 or (CAGG_RS11680 and CAGG_RS05630) or CAGG_RS04340 or CAGG_RS04340

126. Gly-Leu aminopeptidase (rxn12845_c0), EC 3.4.11.2
   H2O + Gly-Leu <-> Glycine + L-Leucine  (cytosol)
   Genes: CAGG_RS09655 or CAGG_RS05035 or (CAGG_RS11680 and CAGG_RS05630) or CAGG_RS04340 or CAGG_RS04340

127. methionyl aminopeptidase (rxn12645_c0)
   H2O + gly-asn-L <-> Glycine + L-Asparagine  (cytosol)
   Genes: CAGG_RS09655 or CAGG_RS05035 or (CAGG_RS11680 and CAGG_RS05630) or CAGG_RS04340 or CAGG_RS04340

128. Aspartate oxidase (rxn05227_c0)
   FAD + L-Aspartate -> FADH2 + Iminoaspartate  (cytosol)

129. L-phenylalanine,tetrahydrobiopterin:oxygen oxidoreductase(4-hydroxylating) (rxn04989_c0), EC 1.14.16.1
   O2 + L-Phenylalanine + Tetrahydrobiopterin -> L-Tyrosine + 4a-Hydroxytetrahydrobiopterin  (cytosol)
   Genes: CAGG_RS02980

130. 4a-hydroxytetrahydrobiopterin hydro-lyase (rxn03236_c0), EC 4.2.1.96
   4a-Hydroxytetrahydrobiopterin <-> H2O + Dihydrobiopterin  (cytosol)
   Genes: CAGG_RS01920

131. isopentadecanoyl-lipoteichoic acid synthesis (n=24), linked, glucose substituted (rxn10304_c0), EC 2.4.1.52
   24 UDP-glucose + Isopentadecanoyllipoteichoic acid (n=24), linked, unsubstituted <-> 24 UDP + Isopentadecanoyllipoteichoic acid (n=24), linked, glucose substituted  (cytosol)
   Genes: CAGG_RS12160 and CAGG_RS14090

132. NAD kinase (dTTP) (rxn10060_c0), EC 2.7.1.23
   NAD + TTP <-> NADP + H+ + dTDP  (cytosol)
   Genes: CAGG_RS07900

133. palmitoyl-lipoteichoic acid synthesis (n=24), linked, N-acetylglucosamine substituted (rxn10307_c0), EC 2.7.8.-
   24 UDP-N-acetylglucosamine + Palmitoyllipoteichoic acid (n=24), linked, unsubstituted <-> 24 UDP + Palmitoyllipoteichoic acid (n=24), linked, N-acetyl-D-glucosamine  (cytosol)
   Genes: CAGG_RS10780 and CAGG_RS16880

134. methionyl aminopeptidase (rxn12638_c0)
   H2O + gly-pro-L -> Glycine + L-Proline  (cytosol)
   Genes: CAGG_RS09655 or CAGG_RS05035 or (CAGG_RS11680 and CAGG_RS05630) or CAGG_RS04340 or CAGG_RS04340

135. (S)-2-methylbutanoyl-CoA:oxygen 2,3-oxidoreductase (rxn02268_c0), EC 1.3.99.2
   O2 + 2 2-Methylbutyryl-CoA -> 2 H2O + 2 Tiglyl-CoA  (cytosol)
   Genes: (CAGG_RS00980 and CAGG_RS03665) or (CAGG_RS01930 and CAGG_RS11845)

136. FACOAL150(anteiso) (rxn05248_c0), EC 6.2.1.3
   ATP + CoA + fa4 -> PPi + AMP + fa4coa  (cytosol)
   Genes: CAGG_RS04025 and CAGG_RS04120 and CAGG_RS13910 and CAGG_RS16635 and CAGG_RS12055 and CAGG_RS01790 and CAGG_RS18785

137. pyruvate ferredoxin oxidoreductase (rxn05938_c0), EC 1.2.7.1
   CO2 + Acetyl-CoA + H+ + Reducedferredoxin <-> CoA + Pyruvate + Oxidizedferredoxin  (cytosol)
   Genes: CAGG_RS13150

138. 2-Acetolactate pyruvate-lyase (carboxylating) (rxn02185_c0), EC 2.2.1.6
   TPP + ALCTT <-> Pyruvate + 2-Hydroxyethyl-ThPP  (cytosol)
   Genes: CAGG_RS06145 and CAGG_RS06150

139. (S)-2-Aceto-2-hydroxybutanoate pyruvate-lyase (carboxylating) (rxn03194_c0), EC 2.2.1.6
   2-Oxobutyrate + 2-Hydroxyethyl-ThPP <-> TPP + 2-Aceto-2-hydroxybutanoate  (cytosol)
   Genes: CAGG_RS06145 and CAGG_RS06150

140. anteisopentadecanoyl-lipoteichoic acid synthesis (n=24), linked, N-acetylglucosamine substituted (rxn10314_c0), EC 2.7.8.-
   24 UDP-N-acetylglucosamine + Anteisopentadecanoyllipoteichoic acid (n=24), linked, unsubstituted <-> 24 UDP + Anteisopentadecanoyllipoteichoic acid (n=24), linked, N-acetyl-D-glucosamine  (cytosol)
   Genes: CAGG_RS10780 and CAGG_RS16880

141. NCAIR synthetase and NCAIR mutase (rxn05229_c0)
   ATP + H2CO3 + AIR -> ADP + Phosphate + H+ + 5'-Phosphoribosyl-4-carboxy-5-aminoimidazole  (cytosol)
   Genes: CAGG_RS15325 and CAGG_RS15320

142. 14-methyl-trans-pentadec-2-enoyl-ACP:NAD+ oxidoreductase (A-specific) (rxn05450_c0), EC 1.3.1.0
   NADH + H+ + 14-methyl-trans-pentadec-2-enoyl-ACP -> NAD + 14-methyl-pentadecanoyl-ACP  (cytosol)
   Genes: CAGG_RS05120

143. Acetyl-CoA:carbon-dioxide ligase (ADP-forming) (rxn06673_c0), EC 6.4.1.2
   Acetyl-CoA + Carboxybiotin-carboxyl-carrier protein -> Malonyl-CoA + Holo-[carboxylase]  (cytosol)
   Genes: CAGG_RS11825 and CAGG_RS01845 and CAGG_RS11820

144. 10-methyl-trans-undec-2-enoyl-ACP:NAD+ oxidoreductase (A-specific) (rxn05448_c0), EC 1.3.1.0
   NADH + H+ + 10-methyl-trans-undec-2-enoyl-ACP -> NAD + 10-methyl-undecanoyl-ACP  (cytosol)
   Genes: CAGG_RS05120

145. 10-methyl-undecanoyl-ACP:malonyl-[acyl-carrier-protein] C-acyltransferase (decarboxylating) (rxn05425_c0), EC 2.3.1.0
   Malonyl-acyl-carrierprotein- + 10-methyl-undecanoyl-ACP -> CO2 + ACP + 12-methyl-3-oxo-tridecanoyl-ACP  (cytosol)
   Genes: CAGG_RS12880 and CAGG_RS14895 and CAGG_RS08500

146. 12-methyl-3-oxo-tridecanoyl-ACP:NADP+ oxidoreductase (rxn05426_c0), EC 1.1.1.0
   NADPH + H+ + 12-methyl-3-oxo-tridecanoyl-ACP <-> NADP + 12-methyl-3-hydroxy-tridecanoyl-ACP  (cytosol)
   Genes: CAGG_RS08025 and CAGG_RS04020 and CAGG_RS03100 and CAGG_RS04475 and CAGG_RS14880 and CAGG_RS01375 and CAGG_RS14885 and CAGG_RS07350

147. 6-methyl-trans-hept-2-enoyl-ACP:NAD+ oxidoreductase (A-specific) (rxn05446_c0), EC 1.3.1.0
   NADH + H+ + 6-methyl-trans-hept-2-enoyl-ACP -> NAD + 6-methyl-heptanoyl-ACP  (cytosol)
   Genes: CAGG_RS05120

148. 6-methyl-heptanoyl-ACP:malonyl-[acyl-carrier-protein] C-acyltransferase (decarboxylating) (rxn05417_c0), EC 2.3.1.0
   Malonyl-acyl-carrierprotein- + 6-methyl-heptanoyl-ACP -> CO2 + ACP + 8-methyl-3-oxo-nonanoyl-ACP  (cytosol)
   Genes: CAGG_RS12880 and CAGG_RS14895 and CAGG_RS08500

149. 8-methyl-3-oxo-nonanoyl-ACP:NADP+ oxidoreductase (rxn05418_c0), EC 1.1.1.0
   NADPH + H+ + 8-methyl-3-oxo-nonanoyl-ACP <-> NADP + 8-methyl-3-hydroxy-nonanoyl-ACP  (cytosol)
   Genes: CAGG_RS08025 and CAGG_RS04020 and CAGG_RS03100 and CAGG_RS04475 and CAGG_RS14880 and CAGG_RS01375 and CAGG_RS07350 and CAGG_RS14885

150. guanylate kinase (GMP:dATP) (rxn09562_c0)
   H+ + dATP + GMP <-> GDP + dADP  (cytosol)
   Genes: CAGG_RS09270

151. isohexadecanoyl-phosphatidylserine decarboxylase (rxn10237_c0), EC 4.1.1.65
   2 H+ + Diisohexadecanoylphosphatidylserine <-> CO2 + Diisohexadecanoylphosphatidylethanolamine  (cytosol)
   Genes: CAGG_RS11075

152. RNA transcription (rxn13784_c0)
   -> RNA transcription  (cytosol)
   Genes: CAGG_RS18310 and CAGG_RS06740 and CAGG_RS05925 and CAGG_RS17810 and CAGG_RS13500 and CAGG_RS04855 and CAGG_RS04480 and CAGG_RS13505 and CAGG_RS13040 and CAGG_RS14940 and CAGG_RS00975 and CAGG_RS08505

153. anteisoheptadecanoyl-lipoteichoic acid synthesis (n=24), linked, glucose substituted (rxn10302_c0), EC 2.4.1.52
   24 UDP-glucose + Anteisoheptadecanoyllipoteichoic acid (n=24), linked, unsubstituted <-> 24 UDP + Anteisoheptadecanoyllipoteichoic acid (n=24), linked, glucose substituted  (cytosol)
   Genes: CAGG_RS12160 and CAGG_RS14090

154. alpha-N-arabinofuranosidase (rxn09988_c0), EC 3.2.1.55
   2 H2O + Arabinan -> 3 L-Arabinose  (cytosol)
   Genes: CAGG_RS10290

155. Ferrocytochrome-c:oxygen oxidoreductase (rxn00058_c0), EC 1.7.2.1, 1.9.3.1
   O2 + 4 H+ + 4 Cytochrome c2+ <-> 2 H2O + 4 Cytochrome c3+  (cytosol)
   Genes: CAGG_RS07555 or CAGG_RS07550 or CAGG_RS07545

156. aldehyde dehydrogenase (aminoacetaldehyde, NAD) (rxn05735_c0)
   H2O + NAD + Aminoacetaldehyde -> NADH + Glycine + 2 H+  (cytosol)
   Genes: CAGG_RS05045 and CAGG_RS11040

157. aminopeptidase (rxn12643_c0), EC 3.4.13.18
   H2O + Ala-Leu -> L-Alanine + L-Leucine  (cytosol)
   Genes: CAGG_RS09655 or CAGG_RS05035 or (CAGG_RS11680 and CAGG_RS05630) or CAGG_RS04340 or CAGG_RS04340

158. myristoyl-lipoteichoic acid synthesis (n=24), linked, glucose substituted (rxn10299_c0), EC 2.4.1.52
   24 UDP-glucose + Myristoyllipoteichoic acid (n=24), linked, unsubstituted <-> 24 UDP + Myristoyllipoteichoic acid (n=24), linked, glucose substituted  (cytosol)
   Genes: CAGG_RS12160 and CAGG_RS14090

159. FACOAL170(anteiso) (rxn05251_c0), EC 6.2.1.3
   ATP + CoA + fa12 -> PPi + AMP + fa12coa  (cytosol)
   Genes: CAGG_RS04025 and CAGG_RS04120 and CAGG_RS13910 and CAGG_RS16635 and CAGG_RS18785 and CAGG_RS12055 and CAGG_RS01790

160. Protein biosynthesis (rxn13782_c0)
   -> Protein biosynthesis  (cytosol)
   Genes: CAGG_RS14920 and CAGG_RS16100 and CAGG_RS11990 and CAGG_RS15795 and CAGG_RS04840 and CAGG_RS10635 and CAGG_RS09940 and CAGG_RS14985 and CAGG_RS14990 and CAGG_RS07305 and CAGG_RS02065 and CAGG_RS15065 and CAGG_RS15300 and CAGG_RS17745 and CAGG_RS03005 and CAGG_RS15030 and CAGG_RS15060 and CAGG_RS07295 and CAGG_RS15710 and CAGG_RS14995 and CAGG_RS15045 and CAGG_RS14980 and CAGG_RS02365 and CAGG_RS15285 and CAGG_RS07300 and CAGG_RS11305 and CAGG_RS07220 and CAGG_RS15100 and CAGG_RS15295 and CAGG_RS13000 and CAGG_RS15055 and CAGG_RS14925 and CAGG_RS14955 and CAGG_RS14820 and CAGG_RS15035 and CAGG_RS00050 and CAGG_RS13275 and CAGG_RS15010 and CAGG_RS11880 and CAGG_RS07070 and CAGG_RS15025 and CAGG_RS09420 and CAGG_RS10535 and CAGG_RS14935 and CAGG_RS00490 and CAGG_RS02580 and CAGG_RS15050 and CAGG_RS14950 and CAGG_RS01405 and CAGG_RS07215 and CAGG_RS02940 and CAGG_RS13330 and CAGG_RS15015 and CAGG_RS12545 and CAGG_RS15020 and CAGG_RS12495 and CAGG_RS14945 and CAGG_RS15095 and CAGG_RS11700 and CAGG_RS14975 and CAGG_RS15040 and CAGG_RS12250 and CAGG_RS15000 and CAGG_RS15305 and CAGG_RS15070 and CAGG_RS15075 and CAGG_RS15705 and CAGG_RS15695 and CAGG_RS03555 and CAGG_RS08560

161. anteisopentadecanoyl-phosphatidylserine decarboxylase (rxn10236_c0), EC 4.1.1.65
   2 H+ + Dianteisopentadecanoylphosphatidylserine <-> CO2 + Dianteisopentadecanoylphosphatidylethanolamine  (cytosol)
   Genes: CAGG_RS11075

162. Poly(glycerol-phosphate) alpha-glucosyltransferase (rxn10193_c0), EC 2.4.1.52
   45 UDP-glucose + Prenol-45n teichoic acid <-> 45 UDP + Prenol-45n teichoic acid-glucose substituted  (cytosol)
   Genes: CAGG_RS12160 and CAGG_RS14090

163. acyl-CoA dehydrogenase (decanoyl-CoA) (rxn10012_c0)
   NADH + H+ + (2E)-Decenoyl-CoA -> NAD + Decanoyl-CoA  (cytosol)
   Genes: CAGG_RS00980 and CAGG_RS03665

164. anteisopentadecanoyl-lipoteichoic acid synthesis (n=24), linked, glucose substituted (rxn10305_c0), EC 2.4.1.52
   24 UDP-glucose + Anteisopentadecanoyllipoteichoic acid (n=24), linked, unsubstituted <-> 24 UDP + Anteisopentadecanoyllipoteichoic acid (n=24), linked, glucose substituted  (cytosol)
   Genes: CAGG_RS12160 and CAGG_RS14090

165. isopentadecanoyl-phosphatidylserine decarboxylase (rxn10235_c0), EC 4.1.1.65
   2 H+ + Diisopentadecanoylphosphatidylserine <-> CO2 + Diisopentadecanoylphosphatidylethanolamine  (cytosol)
   Genes: CAGG_RS11075

166. ATP:D-fructose 6-phosphotransferase (rxn00547_c0), EC 2.7.1.1, 2.7.1.4
   ATP + D-Fructose <-> ADP + H+ + D-fructose-6-phosphate  (cytosol)
   Genes: CAGG_RS17000

167. D-mannose-6-phosphate aldose-ketose-isomerase (rxn00559_c0), EC 5.3.1.8
   D-mannose-6-phosphate <-> D-fructose-6-phosphate  (cytosol)
   Genes: CAGG_RS08550

168. D-glucose-6-phosphate aldose-ketose-isomerase (rxn00558_c0), EC 5.3.1.9
   D-glucose-6-phosphate <-> D-fructose-6-phosphate  (cytosol)
   Genes: CAGG_RS07365

169. 2-Acetolactate methylmutase (rxn02187_c0), EC 5.4.99.3
   ALCTT <-> 2-Oxo-3-hydroxyisovalerate  (cytosol)
   Genes: CAGG_RS06155

170. 3-Oxooctodecanoyl-ACP:malonyl-[acyl-carrier-protein] C-acyltransferase (decarboxylating) (rxn05460_c0), EC 2.3.1.0
   hexadecanoyl-acp + Malonyl-acyl-carrierprotein- -> CO2 + ACP + 3-Oxooctodecanoyl-ACP  (cytosol)
   Genes: CAGG_RS12880 and CAGG_RS14895 and CAGG_RS08500

171. 3-Hydroxyoctodecanoyl-ACP:NADP+ oxidoreductase (rxn05461_c0), EC 1.1.1.0
   NADPH + H+ + 3-Oxooctodecanoyl-ACP <-> NADP + 3-Hydroxyoctodecanoyl-ACP  (cytosol)
   Genes: CAGG_RS08025 and CAGG_RS04020 and CAGG_RS03100 and CAGG_RS04475 and CAGG_RS14880 and CAGG_RS01375 and CAGG_RS07350 and CAGG_RS14885

172. isopentadecanoyl-lipoteichoic acid synthesis (n=24), linked, N-acetylglucosamine substituted (rxn10313_c0), EC 2.7.8.-
   24 UDP-N-acetylglucosamine + Isopentadecanoyllipoteichoic acid (n=24), linked, unsubstituted <-> 24 UDP + Isopentadecanoyllipoteichoic acid (n=24), linked, N-acetyl-D-glucosamine  (cytosol)
   Genes: CAGG_RS10780 and CAGG_RS16880

173. rxn04132 (rxn04132_c0)
   H2O + 5-Hydroxyisourate -> CO2 + H+ + (R)-Allantoin  (cytosol)

174. isotetradecanoyl-phosphatidylserine decarboxylase (rxn10234_c0), EC 4.1.1.65
   2 H+ + Diisotetradecanoylphosphatidylserine <-> CO2 + Diisotetradecanoylphosphatidylethanolamine  (cytosol)
   Genes: CAGG_RS11075

175. isoheptadecanoyl-lipoteichoic acid synthesis (n=24), linked, N-acetylglucosamine substituted (rxn10310_c0), EC 2.7.8.-
   24 UDP-N-acetylglucosamine + Isoheptadecanoyllipoteichoic acid (n=24), linked, unsubstituted <-> 24 UDP + Isoheptadecanoyllipoteichoic acid (n=24), linked, N-acetyl-D-glucosamine  (cytosol)
   Genes: CAGG_RS10780 and CAGG_RS16880

176. FACOAL140(ISO) (rxn05247_c0), EC 6.2.1.3
   ATP + CoA + fa1 -> PPi + AMP + fa1coa  (cytosol)
   Genes: CAGG_RS04025 and CAGG_RS04120 and CAGG_RS13910 and CAGG_RS16635 and CAGG_RS12055 and CAGG_RS01790 and CAGG_RS18785

177. isotetradecanoyl-lipoteichoic acid synthesis (n=24), linked, glucose substituted (rxn10303_c0), EC 2.4.1.52
   24 UDP-glucose + Isotetradecanoyllipoteichoic acid (n=24), linked, unsubstituted <-> 24 UDP + Isotetradecanoyllipoteichoic acid (n=24), linked, glucose substituted  (cytosol)
   Genes: CAGG_RS12160 and CAGG_RS14090

178. beta-glucosidase (methyl-alpha-D-glucoside) (rxn09978_c0), EC 3.2.1.21
   H2O + alpha-Methyl-D-glucoside <-> D-Glucose + Methanol  (cytosol)
   Genes: CAGG_RS08390 and CAGG_RS00400 and CAGG_RS13860

179. beta-glucosidase (rxn09979_c0), EC 3.2.1.21
   H2O + beta-Methylglucoside <-> D-Glucose + Methanol  (cytosol)
   Genes: CAGG_RS08390 and CAGG_RS00400 and CAGG_RS13860

180. 4-methyl-trans-pent-2-enoyl-ACP:NAD+ oxidoreductase (A-specific) (rxn05445_c0), EC 1.3.1.0
   NADH + H+ + 4-methyl-trans-pent-2-enoyl-ACP -> NAD + 4-methyl-pentanoyl-ACP  (cytosol)
   Genes: CAGG_RS05120

181. 4-methyl-pentanoyl-ACP:malonyl-[acyl-carrier-protein] C-acyltransferase (decarboxylating) (rxn05413_c0), EC 2.3.1.0
   Malonyl-acyl-carrierprotein- + 4-methyl-pentanoyl-ACP -> CO2 + ACP + 6-methyl-3-oxo-heptanoyl-ACP  (cytosol)
   Genes: CAGG_RS12880 and CAGG_RS14895 and CAGG_RS08500

182. 6-methyl-3-oxo-heptanoyl-ACP:NADP+ oxidoreductase (rxn05414_c0), EC 1.1.1.0
   NADPH + H+ + 6-methyl-3-oxo-heptanoyl-ACP <-> NADP + 6-methyl-3-hydroxy-heptanoyl-ACP  (cytosol)
   Genes: CAGG_RS08025 and CAGG_RS04020 and CAGG_RS03100 and CAGG_RS04475 and CAGG_RS14880 and CAGG_RS01375 and CAGG_RS07350 and CAGG_RS14885

183. 12-methyl-trans-tridec-2-enoyl-ACP:NAD+ oxidoreductase (A-specific) (rxn05449_c0), EC 1.3.1.0
   NADH + H+ + 12-methyl-trans-tridec-2-enoyl-ACP -> NAD + 12-methyl-tridecanoyl-ACP  (cytosol)
   Genes: CAGG_RS05120

184. 12-methyl-tridecanoyl-ACP:malonyl-[acyl-carrier-protein] C-acyltransferase (decarboxylating) (rxn05429_c0), EC 2.3.1.0
   Malonyl-acyl-carrierprotein- + 12-methyl-tridecanoyl-ACP -> CO2 + ACP + 14-methyl-3-oxo-pentadecanoyl-ACP  (cytosol)
   Genes: CAGG_RS12880 and CAGG_RS14895 and CAGG_RS08500

185. 14-methyl-3-oxo-pentadecanoyl-ACP:NADP+ oxidoreductase (rxn05430_c0), EC 1.1.1.0
   NADPH + H+ + 14-methyl-3-oxo-pentadecanoyl-ACP <-> NADP + 14-methyl-3-hydroxy-pentadecanoyl-ACP  (cytosol)
   Genes: CAGG_RS08025 and CAGG_RS04020 and CAGG_RS03100 and CAGG_RS04475 and CAGG_RS14880 and CAGG_RS01375 and CAGG_RS07350 and CAGG_RS14885

186. FACOAL170(ISO) (rxn05252_c0), EC 6.2.1.3
   ATP + CoA + fa11 -> PPi + AMP + fa11coa  (cytosol)
   Genes: CAGG_RS04025 and CAGG_RS04120 and CAGG_RS13910 and CAGG_RS16635 and CAGG_RS18785 and CAGG_RS12055 and CAGG_RS01790

187. isohexadecanoyl-lipoteichoic acid synthesis (n=24), linked, glucose substituted (rxn10306_c0), EC 2.4.1.52
   24 UDP-glucose + Isohexadecanoyllipoteichoic acid (n=24), linked, unsubstituted <-> 24 UDP + Isohexadecanoyllipoteichoic acid (n=24), linked, glucose substituted  (cytosol)
   Genes: CAGG_RS12160 and CAGG_RS14090

188. isoheptadecanoyl-lipoteichoic acid synthesis (n=24), linked, glucose substituted (rxn10301_c0), EC 2.4.1.52
   24 UDP-glucose + Isoheptadecanoyllipoteichoic acid (n=24), linked, unsubstituted <-> 24 UDP + Isoheptadecanoyllipoteichoic acid (n=24), linked, glucose substituted  (cytosol)
   Genes: CAGG_RS12160 and CAGG_RS14090

189. stearoyl-lipoteichoic acid synthesis (n=24), linked, N-acetylglucosamine substituted (rxn10309_c0), EC 2.7.8.-
   24 UDP-N-acetylglucosamine + Stearoyllipoteichoic acid (n=24), linked, unsubstituted <-> 24 UDP + Stearoyllipoteichoic acid (n=24), linked, N-acetyl-D-glucosamine  (cytosol)
   Genes: CAGG_RS10780 and CAGG_RS16880

190. FACOAL150(ISO) (rxn05249_c0), EC 6.2.1.3
   ATP + CoA + fa3 -> PPi + AMP + fa3coa  (cytosol)
   Genes: CAGG_RS04025 and CAGG_RS04120 and CAGG_RS13910 and CAGG_RS16635 and CAGG_RS12055 and CAGG_RS01790 and CAGG_RS18785

191. Dihydrolipoamide:NAD+ oxidoreductase (rxn01241_c0), EC 1.8.1.4
   NAD + Dihydrolipoamide <-> NADH + H+ + Lipoamide  (cytosol)
   Genes: CAGG_RS05585 or CAGG_RS06570

192. isohexadecanoyl-lipoteichoic acid synthesis (n=24), linked, N-acetylglucosamine substituted (rxn10315_c0), EC 2.7.8.-
   24 UDP-N-acetylglucosamine + Isohexadecanoyllipoteichoic acid (n=24), linked, unsubstituted <-> 24 UDP + Isohexadecanoyllipoteichoic acid (n=24), linked, N-acetyl-D-glucosamine  (cytosol)
   Genes: CAGG_RS10780 and CAGG_RS16880

193. 8-methyl-trans-non-2-enoyl-ACP:NAD+ oxidoreductase (A-specific) (rxn05447_c0), EC 1.3.1.0
   NADH + H+ + 8-methyl-trans-non-2-enoyl-ACP -> NAD + 8-methyl-nonanoyl-ACP  (cytosol)
   Genes: CAGG_RS05120

194. 8-methyl-nonanoyl-ACP:malonyl-[acyl-carrier-protein] C-acyltransferase (decarboxylating) (rxn05421_c0), EC 2.3.1.0
   Malonyl-acyl-carrierprotein- + 8-methyl-nonanoyl-ACP -> CO2 + ACP + 10-methyl-3-oxo-undecanoyl-ACP  (cytosol)
   Genes: CAGG_RS12880 and CAGG_RS14895 and CAGG_RS08500

195. 10-methyl-3-oxo-undecanoyl-ACP:NADP+ oxidoreductase (rxn05422_c0), EC 1.1.1.0
   NADPH + H+ + 10-methyl-3-oxo-undecanoyl-ACP <-> NADP + 10-methyl-3-hydroxy-undecanoyl-ACP  (cytosol)
   Genes: CAGG_RS08025 and CAGG_RS04020 and CAGG_RS03100 and CAGG_RS04475 and CAGG_RS14880 and CAGG_RS01375 and CAGG_RS07350 and CAGG_RS14885

196. 1,4-alpha-glucan-branching enzyme (rxn05740_c0)
   Phosphate + Glycogen <-> Glucose-1-phosphate + glycogen(n-1)  (cytosol)
   Genes: CAGG_RS14335

197. acyl-CoA dehydrogenase (dodecanoyl-CoA) (rxn10013_c0)
   NADH + H+ + (2E)-Dodecenoyl-CoA -> NAD + Lauroyl-CoA  (cytosol)
   Genes: CAGG_RS00980 and CAGG_RS03665

198. rxn04133 (rxn04133_c0)
   H2O + 5-Hydroxyisourate -> CO2 + H+ + Allantoin  (cytosol)

199. Acetamide amidohydrolase (rxn00231_c0), EC 3.5.1.4
   H2O + Acetamide -> NH3 + Acetate  (cytosol)
   Genes: CAGG_RS03495

200. hydrogen peroxide reductase (thioredoxin) (rxn09296_c0), EC 1.11.1.-
   H2O2 + trdrd -> 2 H2O + trdox  (cytosol)
   Genes: CAGG_RS17240 and CAGG_RS17870 and CAGG_RS19375

201. stearoyl-lipoteichoic acid synthesis (n=24), linked, glucose substituted (rxn10300_c0), EC 2.4.1.52
   24 UDP-glucose + Stearoyllipoteichoic acid (n=24), linked, unsubstituted <-> 24 UDP + Stearoyllipoteichoic acid (n=24), linked, glucose substituted  (cytosol)
   Genes: CAGG_RS12160 and CAGG_RS14090

202. myristoyl-lipoteichoic acid synthesis (n=24), linked, N-acetylglucosamine substituted (rxn10308_c0), EC 2.7.8.-
   24 UDP-N-acetylglucosamine + Myristoyllipoteichoic acid (n=24), linked, unsubstituted <-> 24 UDP + Myristoyllipoteichoic acid (n=24), linked, N-acetyl-D-glucosamine  (cytosol)
   Genes: CAGG_RS10780 and CAGG_RS16880

203. trans-Octodec-2-enoyl-ACP:NAD+ oxidoreductase (A-specific) (rxn05464_c0), EC 1.3.1.0
   NADH + H+ + trans-Octodec-2-enoyl-ACP -> NAD + Octodecanoyl-ACP  (cytosol)
   Genes: CAGG_RS05120

204. 2-Methylpropanoyl-CoA:oxygen 2,3-oxidoreductase (rxn01923_c0), EC 1.3.99.2
   O2 + 2 Isobutyryl-CoA -> 2 H2O + 2 Methacrylyl-CoA  (cytosol)
   Genes: CAGG_RS01930 and CAGG_RS11845

205. isotetradecanoyl-lipoteichoic acid synthesis (n=24), linked, N-acetylglucosamine substituted (rxn10312_c0), EC 2.7.8.-
   24 UDP-N-acetylglucosamine + Isotetradecanoyllipoteichoic acid (n=24), linked, unsubstituted <-> 24 UDP + Isotetradecanoyllipoteichoic acid (n=24), linked, N-acetyl-D-glucosamine  (cytosol)
   Genes: CAGG_RS10780 and CAGG_RS16880

206. palmitoyl-1-acylglycerol-3-phosphate O-acyltransferase (rxn10211_c0), EC 2.3.1.51
   Palmitoyl-CoA + 1-hexadecanoyl-sn-glycerol 3-phosphate -> CoA + 1,2-dihexadecanoyl-sn-glycerol 3-phosphate  (cytosol)
   Genes: CAGG_RS01210 and CAGG_RS02925

207. (1R,2S)-1-hydroxybutane-1,2,4-tricarboxylate:NAD+ oxidoreductase (decarboxylating) (rxn01420_c0), EC 1.1.1.87
   H+ + Oxaloglutarate -> CO2 + 2-Oxoadipate  (cytosol)
   Genes: CAGG_RS17900

208. stearoyl-cardiolipin synthase (rxn10336_c0)
   2 Phosphatidylglycerol dioctadecanoyl -> Glycerol + Stearoylcardiolipin (B. subtilis)  (cytosol)

209. 2-octaprenyl-6-methoxyphenol hydroxylase (rxn12224_c0)
   O2 + 2-Octaprenyl-6-methoxyphenol -> H2O + 2-Octaprenyl-6-methoxy-1,4-benzoquinone  (cytosol)

210. Adenosine 3',5'-bisphosphate 3'-phosphohydrolase (rxn00137_c0), EC 3.1.3.7
   H2O + Adenosine 3-5-bisphosphate -> Phosphate + AMP  (cytosol)

211. alpha-D-Glucose-1-phosphate:alpha-D-glucose-1-phosphate 4-alpha-D-glucosyltransferase (dephosphorylating) (rxn00703_c0), EC 2.4.1.139
   2 Phosphate + Maltose -> H2O + 2 Glucose-1-phosphate  (cytosol)

212. 2-octaprenylphenol hydroxylase (rxn12225_c0)
   O2 + 2 2-Octaprenylphenol -> 2 2-Octaprenyl-6-hydroxyphenol  (cytosol)

213. S-Adenosyl-L-methionine hydrolase (rxn00125_c0), EC 3.3.1.2
   H+ + 5-Methylthioadenosine + L-Homoserine -> H2O + S-Adenosyl-L-methionine  (cytosol)

214. Spermidine synthase (rxn13085_c0)
   S-Adenosyl-L-methionine + Putrescine -> CO2 + 5-Methylthioadenosine + Spermidine  (cytosol)